Vitamin B6 metabolism in Homo sapiens
Subsystem of blankName (QuantitativeBiology/ai-hackathon-humangem), a genome-scale metabolic model of Homo sapiens. It holds 11 reactions and 7 genes.

1. pyridoxal-5'-phosphate phosphohydrolase, EC 3.1.3.74
   H2O + pyridoxal-phosphate → Pi + pyridoxal  (cytosol)
   Genes: SH3BP1 or PHOSPHO2 or KLHL23 or PDXP
   Evidence: PMID 1322411, 14522954
   Rhea 20533; KEGG R00173; MetaNetX MNXR103368

2. ATP:pyridoxal 5'-phosphotransferase, EC 2.7.1.35
   ATP + pyridoxal → ADP + H+ + pyridoxal-phosphate  (cytosol)
   Genes: PDXK
   Evidence: PMID 6088736
   Rhea 10224; KEGG R00174; MetaNetX MNXR103361

3. pyridoxine:oxygen oxidoreductase (deaminating), EC 1.1.3.12, 1.4.3.5
   H2O2 + pyridoxal ⇌ O2 + pyridoxine  (cytosol)
   Genes: PNPO
   Evidence: PMID 6088736, 9601034
   Rhea 15036, 15033; KEGG R01711; MetaNetX MNXR103363

4. ATP:pyridoxine 5'-phosphotransferase, EC 2.7.1.35
   ATP + pyridoxine → ADP + H+ + pyridoxine-phosphate  (cytosol)
   Genes: PDXK
   Evidence: PMID 6088736
   Rhea 25108; KEGG R01909; MetaNetX MNXR103362

5. pyridoxine 5'-phosphate:oxygen oxidoreductase, EC 1.4.3.5
   O2 + pyridoxine-phosphate → H2O2 + pyridoxal-phosphate  (cytosol)
   Genes: PNPO
   Evidence: PMID 6088736, 9601034
   Rhea 15149; KEGG R00278; MetaNetX MNXR102438

6. pyridoxine-5'-phosphate phosphohydrolase, EC 3.1.3.74
   H2O + pyridoxine-phosphate → Pi + pyridoxine  (cytosol)
   Genes: PHOSPHO2 or PDXP
   Rhea 25112; KEGG R01911; MetaNetX MNXR102440

7. pyridoxal:oxygen 4-oxidoreductase, EC 1.2.3.1
   H2O + O2 + pyridoxal → 4-pyridoxate + H2O2  (cytosol)
   Genes: AOX1
   Rhea 23724; KEGG R01709; MetaNetX MNXR103360, MNXR107137

8. ATP:pyridoxal 5'-phosphotransferase, EC 2.7.1.35
   ATP + pyridoxamine → ADP + H+ + pyridoxamine-phosphate  (cytosol)
   Genes: PDXK
   Evidence: PMID 6088736
   Rhea 25104; KEGG R02493; MetaNetX MNXR103357

9. pyridoxamine-5'-phosphate:oxygen oxidoreductase (deaminating), EC 1.4.3.5
   H2O + O2 + pyridoxamine-phosphate → H+ + H2O2 + NH3 + pyridoxal-phosphate  (cytosol)
   Genes: PNPO
   Evidence: PMID 6088736, 9601034
   Rhea 15817; KEGG R00277; MetaNetX MNXR103355

10. pyridoxamine-5'-phosphate phosphohydrolase, EC 3.1.3.74
   H2O + pyridoxamine-phosphate → Pi + pyridoxamine  (cytosol)
   Genes: PHOSPHO2 or PDXP
   Rhea 25135; KEGG R02494; MetaNetX MNXR100763

11. pyridoxamine:oxygen oxidoreductase (deaminating), EC 1.4.3.5
   H2O + O2 + pyridoxamine → H+ + H2O2 + NH3 + pyridoxal  (cytosol)
   Genes: PNPO
   Evidence: PMID 6088736, 9601034
   Rhea 30775; KEGG R01710; MetaNetX MNXR103367

Genes: SH3BP1, PHOSPHO2, KLHL23, PDXP, PDXK, PNPO, AOX1